Reactions with no subsystem in Streptococcus thermophilus CNRZ1066 (part 2 of 2)
Subsystem of Streptococcus thermophilus CNRZ1066 (ModelSEED/ProjectNotebooks), a genome-scale metabolic model of Streptococcus thermophilus CNRZ1066. It holds 268 reactions and 192 genes.

135. 6-methyl-3-hydroxy-octanoyl-ACP hydro-lyase, EC 4.2.1.0
   6-methyl-3-hydroxy-octanoyl-ACP <-> H2O + 6-methyl-trans-oct-2-enoyl-ACP  (cytosol)
   Genes: peg_1456

136. 6-methyl-trans-oct-2-enoyl-ACP:NAD+ oxidoreductase (A-specific), EC 1.3.1.0
   H+ + 6-methyl-trans-oct-2-enoyl-ACP + NADH -> NAD + 6-methyl-octanoyl-ACP  (cytosol)
   Genes: GAP

137. 6-methyl-octanoyl-ACP:malonyl-[acyl-carrier-protein] C-acyltransferase (decarboxylating), EC 2.3.1.0
   6-methyl-octanoyl-ACP + Malonyl-acyl-carrierprotein- + H+ -> 8-methyl-3-oxo-decanoyl-ACP + ACP + CO2  (cytosol)
   Genes: peg_1454 and peg_1449

138. 8-methyl-3-oxo-decanoyl-ACP:NADP+ oxidoreductase, EC 1.1.1.0
   8-methyl-3-oxo-decanoyl-ACP + H+ + NADPH <-> 8-methyl-3-hydroxy-decanoyl-ACP + NADP  (cytosol)
   Genes: peg_1453

139. 8-methyl-3-hydroxy-decanoyl-ACP hydro-lyase, EC 4.2.1.0
   8-methyl-3-hydroxy-decanoyl-ACP <-> 8-methyl-trans-dec-2-enoyl-ACP + H2O  (cytosol)
   Genes: peg_1456

140. 8-methyl-trans-dec-2-enoyl-ACP:NADP+ oxidoreductase (A-specific), EC 1.3.1.0
   8-methyl-trans-dec-2-enoyl-ACP + H+ + NADPH -> 8-methyl-decanoyl-ACP + NADP  (cytosol)
   Genes: GAP

141. 8-methyl-decanoyl-ACP:malonyl-[acyl-carrier-protein] C-acyltransferase (decarboxylating), EC 2.3.1.0
   8-methyl-decanoyl-ACP + Malonyl-acyl-carrierprotein- + H+ -> ACP + CO2 + 10-methyl-3-oxo-dodecanoyl-ACP  (cytosol)
   Genes: peg_1454 and peg_1449

142. 10-methyl-3-oxo-dodecanoyl-ACP:NADP+ oxidoreductase, EC 1.1.1.0
   H+ + NADPH + 10-methyl-3-oxo-dodecanoyl-ACP <-> 10-methyl-3-hydroxy-dodecanoyl-ACP + NADP  (cytosol)
   Genes: peg_1453

143. 10-methyl-3-hydroxy-dodecanoyl-ACP hydro-lyase, EC 4.2.1.0
   10-methyl-3-hydroxy-dodecanoyl-ACP <-> 10-methyl-trans-dodec-2-enoyl-ACP + H2O  (cytosol)
   Genes: peg_1456

144. 10-methyl-trans-dodec-2-enoyl-ACP:NADP+ oxidoreductase (A-specific), EC 1.3.1.0
   10-methyl-trans-dodec-2-enoyl-ACP + H+ + NADPH -> 10-methyl-dodecanoyl-ACP + NADP  (cytosol)
   Genes: GAP

145. 10-methyl-dodecanoyl-ACP:malonyl-[acyl-carrier-protein] C-acyltransferase (decarboxylating), EC 2.3.1.0
   10-methyl-dodecanoyl-ACP + Malonyl-acyl-carrierprotein- + H+ -> ACP + CO2 + 12-methyl-3-oxo-tetra-decanoyl-ACP  (cytosol)
   Genes: peg_1454 and peg_1449

146. 12-methyl-3-oxo-tetra-decanoyl-ACP:NADP+ oxidoreductase, EC 1.1.1.0
   H+ + NADPH + 12-methyl-3-oxo-tetra-decanoyl-ACP <-> 12-methyl-3-hydroxy-tetra-decanoyl-ACP + NADP  (cytosol)
   Genes: peg_1453

147. 12-methyl-3-hydroxy-tetra-decanoyl-ACP hydro-lyase, EC 4.2.1.0
   12-methyl-3-hydroxy-tetra-decanoyl-ACP <-> H2O + 12-methyl-trans-tetra-dec-2-enoyl-ACP  (cytosol)
   Genes: peg_1456

148. 12-methyl-trans-tetra-dec-2-enoyl-ACP:NAD+ oxidoreductase (A-specific), EC 1.3.1.0
   H+ + 12-methyl-trans-tetra-dec-2-enoyl-ACP + NADH -> 12-methyl-tetra-decanoyl-ACP + NAD  (cytosol)
   Genes: GAP

149. 12-methyl-tetra-decanoyl-ACP:malonyl-[acyl-carrier-protein] C-acyltransferase (decarboxylating), EC 2.3.1.0
   12-methyl-tetra-decanoyl-ACP + Malonyl-acyl-carrierprotein- + H+ -> 14-methyl-3-oxo-hexa-decanoyl-ACP + ACP + CO2  (cytosol)
   Genes: peg_1454 and peg_1449

150. 14-methyl-3-oxo-hexa-decanoyl-ACP:NADP+ oxidoreductase, EC 1.1.1.0
   14-methyl-3-oxo-hexa-decanoyl-ACP + H+ + NADPH <-> 14-methyl-3-hydroxy-hexa-decanoyl-ACP + NADP  (cytosol)
   Genes: peg_1453

151. 14-methyl-3-hydroxy-hexa-decanoyl-ACP hydro-lyase, EC 4.2.1.0
   14-methyl-3-hydroxy-hexa-decanoyl-ACP <-> 14-methyl-trans-hexa-dec-2-enoyl-ACP + H2O  (cytosol)
   Genes: peg_1456

152. 14-methyl-trans-hexa-dec-2-enoyl-ACP:NADP+ oxidoreductase (A-specific), EC 1.3.1.0
   14-methyl-trans-hexa-dec-2-enoyl-ACP + H+ + NADPH -> 14-methyl-hexa-decanoyl-ACP + NADP  (cytosol)
   Genes: GAP

153. 1-octadecanoyl-sn-glycerol 3-phosphate O-acyltransferase (n-C18:0), EC 2.3.1.51
   Octadecanoyl-ACP + 1-octadecanoyl-sn-glycerol 3-phosphate -> ACP + 1,2-dioctadecanoyl-sn-glycerol 3-phosphate  (cytosol)
   Genes: peg_1385

154. glycerol-3-phosphate acyltransferase (C18:0), EC 2.3.1.15
   Glycerol-3-phosphate + Octadecanoyl-ACP -> ACP + 1-octadecanoyl-sn-glycerol 3-phosphate  (cytosol)
   Genes: peg_815 and peg_1882

155. diacylglycerol kinase (n-C16:1), EC 2.7.1.107
   1,2-Diacyl-sn-glycerol dihexadec-9-enoyl + ATP <-> ADP + 1,2-dihexadec-9-enoyl-sn-glycerol 3-phosphate  (cytosol)
   Genes: peg_130

156. CDP-diacylglycerol synthetase (n-C16:1), EC 2.7.7.41
   1,2-dihexadec-9-enoyl-sn-glycerol 3-phosphate + CTP <-> CDP-1,2-dihexadec-9-enoylglycerol + PPi  (cytosol)
   Genes: peg_1855

157. Phosphatidylglycerol synthase (n-C16:1), EC 2.7.8.5
   Glycerol-3-phosphate + CDP-1,2-dihexadec-9-enoylglycerol <-> Phosphatidylglycerophosphate dihexadec-9-enoyl + CMP  (cytosol)
   Genes: peg_325

158. diacylglycerol kinase (n-C16:0), EC 2.7.1.107
   1,2-Diacyl-sn-glycerol dihexadecanoyl + ATP <-> 1,2-dihexadecanoyl-sn-glycerol 3-phosphate + ADP  (cytosol)
   Genes: peg_130

159. CDP-diacylglycerol synthetase (n-C16:0), EC 2.7.7.41
   1,2-dihexadecanoyl-sn-glycerol 3-phosphate + CTP <-> CDP-1,2-dihexadecanoylglycerol + PPi  (cytosol)
   Genes: peg_1855

160. Phosphatidylglycerol synthase (n-C16:0), EC 2.7.8.5
   CDP-1,2-dihexadecanoylglycerol + Glycerol-3-phosphate <-> CMP + Phosphatidylglycerophosphate dihexadecanoyl  (cytosol)
   Genes: peg_325

161. rxn00574
   2 H+ + Nitrate -> H2O + Nitrite  (cytosol)
   Genes: none (spontaneous)

162. diacylglycerol kinase (n-C12:0), EC 2.7.1.107
   1,2-Diacyl-sn-glycerol didodecanoyl + ATP <-> 1,2-didodecanoyl-sn-glycerol 3-phosphate + ADP  (cytosol)
   Genes: peg_130

163. CDP-diacylglycerol synthetase (n-C12:0), EC 2.7.7.41
   1,2-didodecanoyl-sn-glycerol 3-phosphate + CTP <-> CDP-1,2-didodecanoylglycerol + PPi  (cytosol)
   Genes: peg_1855

164. Phosphatidylglycerol synthase (n-C12:0), EC 2.7.8.5
   Glycerol-3-phosphate + CDP-1,2-didodecanoylglycerol <-> Phosphatidylglycerophosphate didodecanoyl + CMP  (cytosol)
   Genes: peg_325

165. diacylglycerol kinase (n-C14:1), EC 2.7.1.107
   1,2-Diacyl-sn-glycerol ditetradec-7-enoyl + ATP <-> ADP + 1,2-ditetradec-7-enoyl-sn-glycerol 3-phosphate  (cytosol)
   Genes: peg_130

166. CDP-diacylglycerol synthetase (n-C14:1), EC 2.7.7.41
   1,2-ditetradec-7-enoyl-sn-glycerol 3-phosphate + CTP <-> CDP-1,2-ditetradec-7-enoylglycerol + PPi  (cytosol)
   Genes: peg_1855

167. Phosphatidylglycerol synthase (n-C14:1), EC 2.7.8.5
   Glycerol-3-phosphate + CDP-1,2-ditetradec-7-enoylglycerol <-> Phosphatidylglycerophosphate ditetradec-7-enoyl + CMP  (cytosol)
   Genes: peg_325

168. anteisopentadecanoyl-lipoteichoic acid synthesis (n=24), linked, N-acetylglucosamine substituted, EC 2.7.8.-
   Anteisopentadecanoyllipoteichoic acid (n=24), linked, unsubstituted + 24 UDP-N-acetylglucosamine <-> Anteisopentadecanoyllipoteichoic acid (n=24), linked, N-acetyl-D-glucosamine + 24 UDP  (cytosol)
   Genes: peg_1583

169. isopentadecanoyl-lipoteichoic acid synthesis (n=24), linked, N-acetylglucosamine substituted, EC 2.7.8.-
   24 UDP-N-acetylglucosamine + Isopentadecanoyllipoteichoic acid (n=24), linked, unsubstituted <-> 24 UDP + Isopentadecanoyllipoteichoic acid (n=24), linked, N-acetyl-D-glucosamine  (cytosol)
   Genes: peg_1583

170. isotetradecanoyl-lipoteichoic acid synthesis (n=24), linked, N-acetylglucosamine substituted, EC 2.7.8.-
   Isotetradecanoyllipoteichoic acid (n=24), linked, unsubstituted + 24 UDP-N-acetylglucosamine <-> 24 UDP + Isotetradecanoyllipoteichoic acid (n=24), linked, N-acetyl-D-glucosamine  (cytosol)
   Genes: peg_1583

171. guanylate kinase (GMP:dATP)
   GMP + dATP <-> GDP + dADP  (cytosol)
   Genes: peg_588

172. myristoyl-lipoteichoic acid synthesis (n=24), unlinked, D-alanine substituted
   Myristoyllipoteichoic acid (n=24), linked, unsubstituted + 24 ATP + 24 D-Alanine -> Myristoyllipoteichoic acid (n=24), linked, D-alanine substituted + 24 AMP + 2 H+ + 24 PPi  (cytosol)
   Genes: peg_985

173. palmitoyl-lipoteichoic acid synthesis (n=24), unlinked, D-alanine substituted
   24 ATP + Palmitoyllipoteichoic acid (n=24), linked, unsubstituted + 24 D-Alanine -> 24 AMP + Palmitoyllipoteichoic acid (n=24), linked, D-alanine substituted + 24 PPi  (cytosol)
   Genes: peg_985

174. isohexadecanoyl-lipoteichoic acid synthesis (n=24), linked, N-acetylglucosamine substituted, EC 2.7.8.-
   Isohexadecanoyllipoteichoic acid (n=24), linked, unsubstituted + 24 UDP-N-acetylglucosamine <-> Isohexadecanoyllipoteichoic acid (n=24), linked, N-acetyl-D-glucosamine + 24 UDP  (cytosol)
   Genes: peg_1583

175. myristoyl-lipoteichoic acid synthesis (n=24), linked, N-acetylglucosamine substituted, EC 2.7.8.-
   Myristoyllipoteichoic acid (n=24), linked, unsubstituted + 24 UDP-N-acetylglucosamine <-> Myristoyllipoteichoic acid (n=24), linked, N-acetyl-D-glucosamine + 24 UDP  (cytosol)
   Genes: peg_1583

176. palmitoyl-lipoteichoic acid synthesis (n=24), linked, N-acetylglucosamine substituted, EC 2.7.8.-
   24 UDP-N-acetylglucosamine + Palmitoyllipoteichoic acid (n=24), linked, unsubstituted <-> 24 UDP + Palmitoyllipoteichoic acid (n=24), linked, N-acetyl-D-glucosamine  (cytosol)
   Genes: peg_1583

177. isohexadecanoyl-lipoteichoic acid synthesis (n=24), unlinked, D-alanine substituted
   Isohexadecanoyllipoteichoic acid (n=24), linked, unsubstituted + 24 ATP + 24 D-Alanine -> 24 AMP + Isohexadecanoyllipoteichoic acid (n=24), linked, D-alanine substituted + 24 PPi  (cytosol)
   Genes: peg_985

178. anteisopentadecanoyl-lipoteichoic acid synthesis (n=24), unlinked, D-alanine substituted
   Anteisopentadecanoyllipoteichoic acid (n=24), linked, unsubstituted + H+ + 24 ATP + 24 D-Alanine -> 24 AMP + 24 PPi + Anteisopentadecanoyllipoteichoic acid (n=24), linked, D-alanine substituted  (cytosol)
   Genes: peg_985

179. isopentadecanoyl-lipoteichoic acid synthesis (n=24), unlinked, D-alanine substituted
   24 ATP + Isopentadecanoyllipoteichoic acid (n=24), linked, unsubstituted + 24 D-Alanine -> Isopentadecanoyllipoteichoic acid (n=24), linked, D-alanine substituted + 24 AMP + 24 PPi  (cytosol)
   Genes: peg_985

180. isotetradecanoyl-lipoteichoic acid synthesis (n=24), unlinked, D-alanine substituted
   Isotetradecanoyllipoteichoic acid (n=24), linked, unsubstituted + 24 ATP + 24 D-Alanine -> 24 AMP + Isotetradecanoyllipoteichoic acid (n=24), linked, D-alanine substituted + 24 PPi  (cytosol)
   Genes: peg_985

181. Dihydrolipoamide:NAD+ oxidoreductase, EC 1.8.1.4
   Dihydrolipoamide + NAD <-> Lipoamide + H+ + NADH  (cytosol)
   Genes: peg_559

182. TECA4S
   H2O + 30 UDP-glucose + 30 UDP-N-acetyl-D-galactosamine <-> 30 UDP + 30 UMP + tcam  (cytosol)
   Genes: INITIAL

183. CDP-glycerol:poly(glycerophosphate) glycerophosphotransferase, EC 2.7.8.12
   45 CDPglycerol + N-Acetyl-beta-D-mannosaminyl-1,4-N-acetyl-D- glucosaminyldiphosphoundecaprenol <-> 45 CMP + Prenol-45n teichoic acid  (cytosol)
   Genes: INITIAL

184. Poly(glycerol-phosphate) alpha-glucosyltransferase, EC 2.4.1.52
   Prenol-45n teichoic acid + 45 UDP-glucose <-> 45 UDP + Prenol-45n teichoic acid-glucose substituted  (cytosol)
   Genes: INITIAL

185. D-alanine-poly(phosphoribitol) ligase, EC 6.1.1.13
   45 ATP + Prenol-45n teichoic acid + 45 D-Alanine -> Prenol-45n teichoic acid-alanine substituted + 45 AMP + 45 PPi  (cytosol)
   Genes: peg_982 and peg_983 and peg_984 and peg_985

186. PPTT, EC 2.5.1.-, 2.5.1.33
   pendp + Isopentenyldiphosphate -> all-trans-Hexaprenyl diphosphate + PPi  (cytosol)
   Genes: peg_1371

187. trans-hexaprenyltranstransferase, EC 2.5.1.-, 2.5.1.30
   all-trans-Hexaprenyl diphosphate + Isopentenyldiphosphate -> all-trans-Heptaprenyl diphosphate + PPi  (cytosol)
   Genes: peg_1371

188. rxn12008, EC 2.5.1.-
   all-trans-Heptaprenyl diphosphate + Isopentenyldiphosphate -> Farnesylfarnesylgeraniol + PPi  (cytosol)
   Genes: peg_1371

189. 2-Acetolactate carboxy-lyase, EC 4.1.1.5
   ALCTT + H+ -> ACTN + CO2  (cytosol)
   Genes: peg_2

190. Undecaprenyl-diphospho-N-acetylmuramoyl-(N-acetylglucosamine)-, EC 6.3.1.2
   NH3 + Undecaprenyl-diphospho-N-acetylmuramoyl-(N-acetylglucosamine)-L-alanyl-D-glutamyl-L-lysyl-D-alanyl-D-alanine + ATP -> Phosphate + Undecaprenyl-diphospho-N-acetylmuramoyl-(N-acetylglucosamine)-L-alanyl-D-glutaminyl-L-lysyl-D-alanyl-D-alanine + ADP + H+  (cytosol)
   Genes: peg_696

191. Undecaprenyl-diphospho-N-acetylmuramoyl-(N-acetylglucosamine)-, EC 6.3.1.2
   NH3 + Undecaprenyl-diphospho-N-acetylmuramoyl--N-acetylglucosamine-L-ala-D-glu-meso-2-6-diaminopimeloyl-D-ala-D-ala + ATP -> Undecaprenyl-diphospho-N-acetylmuramoyl-(N-acetylglucosamine)-L-alanyl-D-glutaminyl-meso-2,6-diaminopimeloyl-D-alanyl-D-alanine + Phosphate + ADP + H+  (cytosol)
   Genes: peg_696

192. 3-Oxooctodecanoyl-ACP:malonyl-[acyl-carrier-protein] C-acyltransferase (decarboxylating), EC 2.3.1.0
   hexadecanoyl-acp + Malonyl-acyl-carrierprotein- + H+ -> ACP + CO2 + 3-Oxooctodecanoyl-ACP  (cytosol)
   Genes: peg_1454 and peg_1449

193. 3-Hydroxyoctodecanoyl-ACP:NADP+ oxidoreductase, EC 1.1.1.0
   3-Oxooctodecanoyl-ACP + H+ + NADPH <-> 3-Hydroxyoctodecanoyl-ACP + NADP  (cytosol)
   Genes: peg_1453

194. trans-Octodec-2-enoyl-ACP hydro-lyase, EC 4.2.1.0
   3-Hydroxyoctodecanoyl-ACP <-> trans-Octodec-2-enoyl-ACP + H2O  (cytosol)
   Genes: peg_1456

195. NADH dehydrogenase (menaquinone-8 & 0 protons), EC 1.6.5.3
   Menaquinone 8 + H+ + NADH -> NAD + Menaquinol 8  (cytosol)
   Genes: peg_395

196. rxn04133
   H2O + 5-Hydroxyisourate -> (S)(+)-Allantoin_C4H6N4O3 + CO2  (cytosol)
   Genes: none (spontaneous)

197. rxn04132
   H2O + 5-Hydroxyisourate -> CO2 + (R)-Allantoin  (cytosol)
   Genes: none (spontaneous)

198. NCAIR synthetase and NCAIR mutase
   AIR + H2CO3 + ATP -> Phosphate + 5'-Phosphoribosyl-4-carboxy-5-aminoimidazole + ADP + H+  (cytosol)
   Genes: peg_828 and peg_829

199. NADH dehydrogenase (demethylmenaquinone-8 & 0 protons), EC 1.6.5.2, 1.6.5.3
   H+ + 2-Demethylmenaquinone 8 + NADH -> 2-Demethylmenaquinol 8 + NAD  (cytosol)
   Genes: peg_395

200. 2-Acetolactate methylmutase, EC 5.4.99.3
   ALCTT <-> 2-Oxo-3-hydroxyisovalerate  (cytosol)
   Genes: peg_1267

201. 8-methyl-nonanoyl-ACP:malonyl-[acyl-carrier-protein] C-acyltransferase (decarboxylating), EC 2.3.1.0
   Malonyl-acyl-carrierprotein- + 8-methyl-nonanoyl-ACP + H+ -> 10-methyl-3-oxo-undecanoyl-ACP + ACP + CO2  (cytosol)
   Genes: peg_1454 and peg_1449

202. 10-methyl-3-oxo-undecanoyl-ACP:NADP+ oxidoreductase, EC 1.1.1.0
   10-methyl-3-oxo-undecanoyl-ACP + H+ + NADPH <-> 10-methyl-3-hydroxy-undecanoyl-ACP + NADP  (cytosol)
   Genes: peg_1453

203. 10-methyl-3-hydroxy-undecanoyl-ACP hydro-lyase, EC 4.2.1.0
   10-methyl-3-hydroxy-undecanoyl-ACP <-> 10-methyl-trans-undec-2-enoyl-ACP + H2O  (cytosol)
   Genes: peg_1456

204. 12-methyl-tridecanoyl-ACP:malonyl-[acyl-carrier-protein] C-acyltransferase (decarboxylating), EC 2.3.1.0
   Malonyl-acyl-carrierprotein- + H+ + 12-methyl-tridecanoyl-ACP -> ACP + 14-methyl-3-oxo-pentadecanoyl-ACP + CO2  (cytosol)
   Genes: peg_1454 and peg_1449

205. 14-methyl-3-oxo-pentadecanoyl-ACP:NADP+ oxidoreductase, EC 1.1.1.0
   14-methyl-3-oxo-pentadecanoyl-ACP + H+ + NADPH <-> 14-methyl-3-hydroxy-pentadecanoyl-ACP + NADP  (cytosol)
   Genes: peg_1453

206. 14-methyl-3-hydroxy-pentadecanoyl-ACP hydro-lyase, EC 4.2.1.0
   14-methyl-3-hydroxy-pentadecanoyl-ACP <-> 14-methyl-trans-pentadec-2-enoyl-ACP + H2O  (cytosol)
   Genes: peg_1456

207. 10-methyl-undecanoyl-ACP:malonyl-[acyl-carrier-protein] C-acyltransferase (decarboxylating), EC 2.3.1.0
   Malonyl-acyl-carrierprotein- + 10-methyl-undecanoyl-ACP + H+ -> 12-methyl-3-oxo-tridecanoyl-ACP + ACP + CO2  (cytosol)
   Genes: peg_1454 and peg_1449

208. 12-methyl-3-oxo-tridecanoyl-ACP:NADP+ oxidoreductase, EC 1.1.1.0
   12-methyl-3-oxo-tridecanoyl-ACP + H+ + NADPH <-> 12-methyl-3-hydroxy-tridecanoyl-ACP + NADP  (cytosol)
   Genes: peg_1453

209. 12-methyl-3-hydroxy-tridecanoyl-ACP hydro-lyase, EC 4.2.1.0
   12-methyl-3-hydroxy-tridecanoyl-ACP <-> 12-methyl-trans-tridec-2-enoyl-ACP + H2O  (cytosol)
   Genes: peg_1456

210. 6-methyl-heptanoyl-ACP:malonyl-[acyl-carrier-protein] C-acyltransferase (decarboxylating), EC 2.3.1.0
   Malonyl-acyl-carrierprotein- + H+ + 6-methyl-heptanoyl-ACP -> 8-methyl-3-oxo-nonanoyl-ACP + ACP + CO2  (cytosol)
   Genes: peg_1454 and peg_1449

211. 8-methyl-3-oxo-nonanoyl-ACP:NADP+ oxidoreductase, EC 1.1.1.0
   8-methyl-3-oxo-nonanoyl-ACP + H+ + NADPH <-> NADP + 8-methyl-3-hydroxy-nonanoyl-ACP  (cytosol)
   Genes: peg_1453

212. 8-methyl-3-hydroxy-nonanoyl-ACP hydro-lyase, EC 4.2.1.0
   8-methyl-3-hydroxy-nonanoyl-ACP <-> H2O + 8-methyl-trans-non-2-enoyl-ACP  (cytosol)
   Genes: peg_1456

213. 4-methyl-pentanoyl-ACP:malonyl-[acyl-carrier-protein] C-acyltransferase (decarboxylating), EC 2.3.1.0
   4-methyl-pentanoyl-ACP + Malonyl-acyl-carrierprotein- + H+ -> 6-methyl-3-oxo-heptanoyl-ACP + ACP + CO2  (cytosol)
   Genes: peg_1454 and peg_1449

214. 6-methyl-3-oxo-heptanoyl-ACP:NADP+ oxidoreductase, EC 1.1.1.0
   6-methyl-3-oxo-heptanoyl-ACP + H+ + NADPH <-> 6-methyl-3-hydroxy-heptanoyl-ACP + NADP  (cytosol)
   Genes: peg_1453

215. 6-methyl-3-hydroxy-heptanoyl-ACP hydro-lyase, EC 4.2.1.0
   6-methyl-3-hydroxy-heptanoyl-ACP <-> 6-methyl-trans-hept-2-enoyl-ACP + H2O  (cytosol)
   Genes: peg_1456

216. glycerol-3-phosphate acyltransferase (C16:1), EC 2.3.1.15
   Glycerol-3-phosphate + Hexadecenoyl-ACP -> ACP + 1-hexadec-9-enoyl-sn-glycerol 3-phosphate  (cytosol)
   Genes: peg_815 and peg_1882

217. 1-hexadec-7-enoyl-sn-glycerol 3-phosphate O-acyltransferase (n-C16:1), EC 2.3.1.51
   Hexadecenoyl-ACP + 1-hexadec-9-enoyl-sn-glycerol 3-phosphate -> ACP + 1,2-dihexadec-9-enoyl-sn-glycerol 3-phosphate  (cytosol)
   Genes: peg_1385

218. glycerol-3-phosphate acyltransferase (C18:1), EC 2.3.1.15
   Octadecenoyl-ACP + Glycerol-3-phosphate -> ACP + 1-octadec-11-enoyl-sn-glycerol 3-phosphate  (cytosol)
   Genes: peg_815 and peg_1882

219. 1-octadec-7-enoyl-sn-glycerol 3-phosphate O-acyltransferase (n-C18:1), EC 2.3.1.51
   Octadecenoyl-ACP + 1-octadec-11-enoyl-sn-glycerol 3-phosphate -> ACP + 1,2-dioctadec-11-enoyl-sn-glycerol 3-phosphate  (cytosol)
   Genes: peg_1385

220. CDP-diacylglycerol synthetase (n-C18:1), EC 2.7.7.41
   CTP + 1,2-dioctadec-11-enoyl-sn-glycerol 3-phosphate <-> CDP-1,2-dioctadec-11-enoylglycerol + PPi  (cytosol)
   Genes: peg_1855

221. Phosphatidylglycerol synthase (n-C18:1), EC 2.7.8.5
   CDP-1,2-dioctadec-11-enoylglycerol + Glycerol-3-phosphate <-> Phosphatidylglycerophosphate dioctadec-11-enoyl + CMP  (cytosol)
   Genes: peg_325

222. diacylglycerol kinase (n-C18:1), EC 2.7.1.107
   ATP + 1,2-Diacyl-sn-glycerol dioctadec-11-enoyl <-> ADP + 1,2-dioctadec-11-enoyl-sn-glycerol 3-phosphate  (cytosol)
   Genes: peg_130

223. glycerol-3-phosphate acyltransferase (C12:0), EC 2.3.1.15
   Glycerol-3-phosphate + Dodecanoyl-ACP -> ACP + 1-dodecanoyl-sn-glycerol 3-phosphate  (cytosol)
   Genes: peg_815 and peg_1882

224. 1-tetradecanoyl-sn-glycerol 3-phosphate O-acyltransferase (n-C12:0), EC 2.3.1.51
   Dodecanoyl-ACP + 1-dodecanoyl-sn-glycerol 3-phosphate -> ACP + 1,2-didodecanoyl-sn-glycerol 3-phosphate  (cytosol)
   Genes: peg_1385

225. glycerol-3-phosphate acyltransferase (C14:1), EC 2.3.1.15
   Glycerol-3-phosphate + Tetradecenoyl-ACP -> 1-tetradec-7-enoyl-sn-glycerol 3-phosphate + ACP  (cytosol)
   Genes: peg_815 and peg_1882

226. 1-tetradec-7-enoyl-sn-glycerol 3-phosphate O-acyltransferase (n-C14:1), EC 2.3.1.51
   1-tetradec-7-enoyl-sn-glycerol 3-phosphate + Tetradecenoyl-ACP -> ACP + 1,2-ditetradec-7-enoyl-sn-glycerol 3-phosphate  (cytosol)
   Genes: peg_1385

227. glycerol-3-phosphate acyltransferase (C14:0), EC 2.3.1.15
   Glycerol-3-phosphate + Myristoyl-ACP -> ACP + 1-tetradecanoyl-sn-glycerol 3-phosphate  (cytosol)
   Genes: peg_815 and peg_1882

228. glycerol-3-phosphate acyltransferase (C16:0), EC 2.3.1.15
   Glycerol-3-phosphate + Palmitoyl-ACP -> ACP + 1-hexadecanoyl-sn-glycerol 3-phosphate  (cytosol)
   Genes: peg_815 and peg_1882

229. 1-hexadecanoyl-sn-glycerol 3-phosphate O-acyltransferase (n-C16:0), EC 2.3.1.51
   Palmitoyl-ACP + 1-hexadecanoyl-sn-glycerol 3-phosphate -> ACP + 1,2-dihexadecanoyl-sn-glycerol 3-phosphate  (cytosol)
   Genes: peg_1385

230. palmitoyl-1-acylglycerol-3-phosphate O-acyltransferase, EC 2.3.1.51
   Palmitoyl-CoA + 1-hexadecanoyl-sn-glycerol 3-phosphate -> 1,2-dihexadecanoyl-sn-glycerol 3-phosphate + CoA  (cytosol)
   Genes: peg_1385

231. dihydroorotic acid (menaquinone-8), EC 1.3.3.1
   S-Dihydroorotate + Menaquinone 8 -> Menaquinol 8 + Orotate  (cytosol)
   Genes: peg_1238

232. DNA synthesis
   0.6692 dGTP + 0.884 dATP + 0.6684 dCTP + 0.8807 TTP <-> DNA + 3.1023 PPi  (cytosol)
   Genes: peg_201 or peg_586 or peg_1884 or peg_1883 or peg_360 or peg_1364 or peg_1540 or peg_208 or peg_209 or peg_726 or peg_1117 or peg_19 or peg_1798 or peg_1897 or peg_1253 or peg_594 or peg_1053 or peg_1074 or peg_234 or peg_850 or peg_1035 or peg_957 or peg_908 or peg_727 or peg_1229

233. mRNA synthesis
   0.9496 GTP + 0.7706 ATP + 0.6331 UTP + 0.5853 CTP <-> mRNA + 2.9386 PPi  (cytosol)
   Genes: peg_1264 and peg_1186 and peg_1263 and peg_1111 and peg_576 and peg_731 and peg_205 and peg_907 and peg_925 and peg_1547 and peg_1799 and peg_1732 and peg_1009

234. Methyltransferase, EC 2.1.1.-
   S-Adenosyl-homocysteine + H+ + 5-Methyltetrahydropteroyltri-L-glutamate <-> Tetrahydropteroyltri-L-glutamate + S-Adenosyl-L-methionine  (cytosol)
   Genes: peg_67 or peg_66 or peg_1097 or peg_1900

235. acyl-CoA dehydrogenase (tetradecanoyl-CoA)
   H+ + (2E)-Tetradecenoyl-CoA + NADH -> NAD + Myristoyl-CoA  (cytosol)
   Genes: peg_354

236. acyl-CoA dehydrogenase (dodecanoyl-CoA)
   H+ + NADH + (2E)-Dodecenoyl-CoA -> NAD + Lauroyl-CoA  (cytosol)
   Genes: peg_354

237. acyl-CoA dehydrogenase (decanoyl-CoA)
   (2E)-Decenoyl-CoA + H+ + NADH -> NAD + Decanoyl-CoA  (cytosol)
   Genes: peg_354

238. acyl-CoA dehydrogenase (octanoyl-CoA)
   (2E)-Octenoyl-CoA + H+ + NADH -> NAD + Octanoyl-CoA  (cytosol)
   Genes: peg_354

239. galactosyltransferase I (LPS core synthesis)
   glucosyl-inner core oligosaccharide lipid A + UDP-glucose <-> UDP + galactosyl-glucosyl-inner core oligosaccharide lipid A  (cytosol)
   Genes: peg_666

240. aminopeptidase
   gly-pro-L + H2O -> Glycine + H+ + L-Proline  (cytosol)
   Genes: peg_1256 or peg_503

241. NAD kinase (dTTP), EC 2.7.1.23
   NAD + TTP <-> dTDP + NADP  (cytosol)
   Genes: peg_776

242. acyl-CoA dehydrogenase (hexadecanoyl-CoA)
   (2E)-Hexadecenoyl-CoA + H+ + NADH -> Palmitoyl-CoA + NAD  (cytosol)
   Genes: peg_354

243. palmitoyl-glycerol-3-phosphate O-acyltransferase, EC 2.3.1.15
   Glycerol-3-phosphate + Palmitoyl-CoA -> CoA + 1-hexadecanoyl-sn-glycerol 3-phosphate  (cytosol)
   Genes: peg_815 and peg_1882

244. hydrogen peroxide reductase (thioredoxin), EC 1.11.1.-
   trdrd + H2O2 -> 2 H2O + trdox  (cytosol)
   Genes: peg_922

245. adenylate kinase (Inorganic triphosphate)
   AMP + Triphosphate + H+ <-> ADP + PPi  (cytosol)
   Genes: peg_1552

246. anteisoheptadecanoyl-UDP-glucosyltransferase (monoglucosyl)
   1,2-Dianteisoheptadecanoyl-sn-glycerol + UDP-glucose <-> UDP + Monoglucosyl-1,2 dianteisoheptadecanoylglycerol  (cytosol)
   Genes: INITIAL

247. anteisoheptadecanoyl-UDP-glucosyltransferase (diglucosyl)
   Monoglucosyl-1,2 dianteisoheptadecanoylglycerol + UDP-glucose <-> Diglucosyl-1,2 dianteisoheptadecanoylglycerol + UDP  (cytosol)
   Genes: INITIAL

248. anteisoheptadecanoyl-lipoteichoic acid synthesis (n=24), linked, unsubstituted, EC 2.7.8.12
   Diglucosyl-1,2 dianteisoheptadecanoylglycerol + 24 CDPglycerol <-> Anteisoheptadecanoyllipoteichoic acid (n=24), linked, unsubstituted + 24 CMP  (cytosol)
   Genes: INITIAL

249. anteisoheptadecanoyl-lipoteichoic acid synthesis (n=24), linked, N-acetylglucosamine substituted, EC 2.7.8.-
   Anteisoheptadecanoyllipoteichoic acid (n=24), linked, unsubstituted + 24 UDP-N-acetylglucosamine <-> 24 UDP + Anteisoheptadecanoyllipoteichoic acid (n=24), linked, N-acetyl-D-glucosamine  (cytosol)
   Genes: peg_1583

250. anteisoheptadecanoyl-lipoteichoic acid synthesis (n=24), linked, glucose substituted, EC 2.4.1.52
   Anteisoheptadecanoyllipoteichoic acid (n=24), linked, unsubstituted + 24 UDP-glucose <-> 24 UDP + Anteisoheptadecanoyllipoteichoic acid (n=24), linked, glucose substituted  (cytosol)
   Genes: INITIAL

251. anteisoheptadecanoyl-lipoteichoic acid synthesis (n=24), unlinked, D-alanine substituted
   Anteisoheptadecanoyllipoteichoic acid (n=24), linked, unsubstituted + 24 ATP + 24 D-Alanine -> 24 AMP + Anteisoheptadecanoyllipoteichoic acid (n=24), linked, D-alanine substituted + 24 PPi  (cytosol)
   Genes: peg_985

252. isoheptadecanoyl-UDP-glucosyltransferase (monoglucosyl)
   UDP-glucose + 1,2-Diisoheptadecanoyl-sn-glycerol <-> Monoglucosyl-1,2 diisoheptadecanoylglycerol + UDP  (cytosol)
   Genes: INITIAL

253. isoheptadecanoyl-UDP-glucosyltransferase (diglucosyl)
   Monoglucosyl-1,2 diisoheptadecanoylglycerol + UDP-glucose <-> Diglucosyl-1,2 diisoheptadecanoylglycerol + UDP  (cytosol)
   Genes: INITIAL

254. isoheptadecanoyl-lipoteichoic acid synthesis (n=24), linked, unsubstituted, EC 2.7.8.12
   24 CDPglycerol + Diglucosyl-1,2 diisoheptadecanoylglycerol <-> 24 CMP + Isoheptadecanoyllipoteichoic acid (n=24), linked, unsubstituted  (cytosol)
   Genes: INITIAL

255. isoheptadecanoyl-lipoteichoic acid synthesis (n=24), linked, N-acetylglucosamine substituted, EC 2.7.8.-
   24 UDP-N-acetylglucosamine + Isoheptadecanoyllipoteichoic acid (n=24), linked, unsubstituted <-> 24 UDP + Isoheptadecanoyllipoteichoic acid (n=24), linked, N-acetyl-D-glucosamine  (cytosol)
   Genes: peg_1583

256. isoheptadecanoyl-lipoteichoic acid synthesis (n=24), unlinked, D-alanine substituted
   24 ATP + Isoheptadecanoyllipoteichoic acid (n=24), linked, unsubstituted + 24 D-Alanine -> Isoheptadecanoyllipoteichoic acid (n=24), linked, D-alanine substituted + 24 AMP + 24 PPi  (cytosol)
   Genes: peg_985

257. isoheptadecanoyl-lipoteichoic acid synthesis (n=24), linked, glucose substituted, EC 2.4.1.52
   Isoheptadecanoyllipoteichoic acid (n=24), linked, unsubstituted + 24 UDP-glucose <-> 24 UDP + Isoheptadecanoyllipoteichoic acid (n=24), linked, glucose substituted  (cytosol)
   Genes: INITIAL

258. stearoyl-UDP-glucosyltransferase (monoglucosyl)
   1,2-Diacyl-sn-glycerol dioctadecanoyl + UDP-glucose <-> UDP + Monoglucosyl-1,2 distearoylglycerol  (cytosol)
   Genes: INITIAL

259. stearoyl-UDP-glucosyltransferase (diglucosyl)
   Monoglucosyl-1,2 distearoylglycerol + UDP-glucose <-> Diglucosyl-1,2 distearoylglycerol + UDP  (cytosol)
   Genes: INITIAL

260. stearoyl-lipoteichoic acid synthesis (n=24), linked, unsubstituted, EC 2.7.8.12
   Diglucosyl-1,2 distearoylglycerol + 24 CDPglycerol <-> Stearoyllipoteichoic acid (n=24), linked, unsubstituted + 24 CMP  (cytosol)
   Genes: INITIAL

261. stearoyl-lipoteichoic acid synthesis (n=24), unlinked, D-alanine substituted
   Stearoyllipoteichoic acid (n=24), linked, unsubstituted + 24 ATP + 24 D-Alanine -> 24 AMP + 24 PPi + Stearoyllipoteichoic acid (n=24), linked, D-alanine substituted  (cytosol)
   Genes: peg_985

262. stearoyl-lipoteichoic acid synthesis (n=24), linked, glucose substituted, EC 2.4.1.52
   Stearoyllipoteichoic acid (n=24), linked, unsubstituted + 24 UDP-glucose <-> Stearoyllipoteichoic acid (n=24), linked, glucose substituted + 24 UDP  (cytosol)
   Genes: INITIAL

263. stearoyl-lipoteichoic acid synthesis (n=24), linked, N-acetylglucosamine substituted, EC 2.7.8.-
   Stearoyllipoteichoic acid (n=24), linked, unsubstituted + 24 UDP-N-acetylglucosamine <-> Stearoyllipoteichoic acid (n=24), linked, N-acetyl-D-glucosamine + 24 UDP  (cytosol)
   Genes: peg_1583

264. (S)-2-methylbutanoyl-CoA:oxygen 2,3-oxidoreductase, EC 1.3.99.2
   2 2-Methylbutyryl-CoA + O2 -> 2 Tiglyl-CoA + 2 H2O  (cytosol)
   Genes: peg_354

265. (S)-2-Aceto-2-hydroxybutanoate pyruvate-lyase (carboxylating), EC 2.2.1.6
   2-Hydroxyethyl-ThPP + 2-Oxobutyrate <-> 2-Aceto-2-hydroxybutanoate + TPP  (cytosol)
   Genes: peg_1268 and peg_1269

266. 2-Acetolactate pyruvate-lyase (carboxylating), EC 2.2.1.6
   ALCTT + TPP <-> 2-Hydroxyethyl-ThPP + Pyruvate  (cytosol)
   Genes: peg_1268 or peg_1269 or peg_1

267. Acetyl-CoA:carbon-dioxide ligase (ADP-forming), EC 6.4.1.2
   Carboxybiotin-carboxyl-carrier protein + Acetyl-CoA <-> Holo-[carboxylase] + Malonyl-CoA  (cytosol)
   Genes: peg_1586 and peg_1457

268. biotin-carboxyl-carrier-protein:carbon-dioxide ligase (ADP-forming), EC 6.3.4.14
   Holo-[carboxylase] + H2CO3 + ATP <-> Phosphate + ADP + Carboxybiotin-carboxyl-carrier protein + H+  (cytosol)
   Genes: peg_1455 and peg_1585 and peg_1116